One subsystem of SRR9275225.asm1 (Gibbons-Lab/2021_microbiome_course_data), a genome-scale metabolic model of an organism or community that the file does not name: 11 reactions and 2 genes.
The model file names no subsystems; reactions are grouped by the subsystem or pathway that their identifiers have in BiGG, VMH, KEGG or MetaCyc, so a group may be only a fragment of its pathway.

1. CHOLINE-SULFATASE-RXN, EC 3.1.6.6
   Choline sulfate + H2O → Choline + H+ + Sulfate  (cytosol)

2. Creatinase
   Creatine cytosol + H2O → Sarcosine + Urea  (cytosol)

3. Sarcosine oxidase  tetrahydrofolate dependent
   O2 + Sarcosine + 5,6,7,8-Tetrahydrofolate → Glycine + Hydrogen peroxide + 5,10-Methylenetetrahydrofolate  (cytosol)

4. Carnitine 3 dehydrogenase
   L-Carnitine + Nicotinamide adenine dinucleotide → 3 dehydrocarnitine + H+ + Nicotinamide adenine dinucleotide - reduced  (cytosol)

5. 3 oxoacid CoA transferase  Succinyl CoA dehydrocarnitine
   3 dehydrocarnitine + Succinyl-CoA → 3 dehydrocarnitine coenzyme A + Succinate  (cytosol)

6. Glycine betaine CoA C acetyltransferase
   Coenzyme A + 3 dehydrocarnitine coenzyme A ⇌ Acetyl-CoA + Glycine betaine coenzyme A  (cytosol)

7. Glycine betaine CoA thioesterase
   Glycine betaine coenzyme A + H2O → Coenzyme A + Glycine betaine + H+  (cytosol)

8. Creatinine iminohydrolase
   Creatinine + H2O + H+ → N Methylhydantoin + Ammonium  (cytosol)
   Genes: k141_32_13

9. N methylhydantoinase  ATP hydrolysing
   ATP + 2 H2O + N Methylhydantoin → N Carbamoylsarcosine + ADP + 2 H+ + Phosphate  (cytosol)

10. N carbamoylsarcosine amidohydrolase
   N Carbamoylsarcosine + H2O + 2 H+ → CO2 + Ammonium + Sarcosine  (cytosol)

11. Putrescine Transaminase  pyruvate
   Putrescine + Pyruvate → 4-Aminobutanal + L-Alanine  (cytosol)
   Genes: k141_23_14

Subsystem: Alternate Carbon and Nitrogen source, Amines and Polyamines Metabolism